# Ribosome biogenesis in eukaryotes - Mycobacterium canettii CIPT 140060008
KEGG pathway mcq03008
Organism: Mycobacterium canettii CIPT 140060008 (Prokaryotes > Bacteria > Actinomycetota > Mycobacterium)
Projected from a reference pathway through KEGG orthologs, so not all of it need apply to this organism.
Class: Genetic Information Processing > Translation

[Genes]
rnc (BN44_60402): Putative ribonuclease III Rnc (RNAse III) [K03685; EC 3.1.26.3]
orn (BN44_50503): Oligoribonuclease Orn [K13288; EC 3.1.-.-]
